One subsystem of GCA_000010425.1 (dienerlab/2026_strain_course), a genome-scale metabolic model of an organism or community that the file does not name: 8 reactions and 4 genes.

1. L-Aspartate:2-oxoglutarate aminotransferase, EC 2.6.1.1, 2.6.1.57, 2.6.1.27
   2-Oxoglutarate + L-Aspartate <=> L-Glutamate + Oxaloacetate  (cytosol)
   Genes: AP009256_1_205 or AP009256_1_254
   KEGG R00355; MetaNetX MNXR96079

2. L-Phenylalanine:2-oxoglutarate aminotransferase, EC 2.6.1.1, 2.6.1.57, 2.6.1.27
   2-Oxoglutarate + L-Phenylalanine <=> L-Glutamate + Phenylpyruvate  (cytosol)
   Genes: AP009256_1_205 or AP009256_1_254
   MetaNetX MNXR102631

3. L-Tyrosine:2-oxoglutarate aminotransferase, EC 2.6.1.1, 2.6.1.57, 2.6.1.27
   2-Oxoglutarate + L-Tyrosine <=> L-Glutamate + p-hydroxyphenylpyruvate  (cytosol)
   Genes: AP009256_1_205 or AP009256_1_254
   KEGG R00734; MetaNetX MNXR105000

4. L-Cysteine:2-oxoglutarate aminotransferase, EC 2.6.1.1, 2.6.1.57, 2.6.1.27
   2-Oxoglutarate + L-Cysteine <=> L-Glutamate + Mercaptopyruvate  (cytosol)
   Genes: AP009256_1_205 or AP009256_1_254
   KEGG R00895, R00896; MetaNetX MNXR96990

5. L-Cysteate:2-oxoglutarate aminotransferase, EC 2.6.1.1, 2.6.1.57, 2.6.1.27
   2-Oxoglutarate + L-Cysteate <=> L-Glutamate + 3-Sulfopyruvate  (cytosol)
   Genes: AP009256_1_205 or AP009256_1_254
   KEGG R02433; MetaNetX MNXR95161

6. 3-Sulfino-L-alanine:2-oxoglutarate aminotransferase, EC 2.6.1.1, 2.6.1.57, 2.6.1.27
   2-Oxoglutarate + 3-Sulfinoalanine <=> L-Glutamate + 3-Sulfinopyruvate  (cytosol)
   Genes: AP009256_1_205 or AP009256_1_254
   KEGG R02619; MetaNetX MNXR107620

7. L-erythro-4-Hydroxyglutamate:2-oxoglutarate aminotransferase, EC 2.6.1.1, 2.6.1.57, 2.6.1.27
   2-Oxoglutarate + (2S,4R)-2-amino-4-hydroxypentanedioate <=> L-Glutamate + (2R)-2-hydroxy-4-oxopentanedioate  (cytosol)
   Genes: AP009256_1_205 or AP009256_1_254

8. L-Aspartate ammonia-lyase, EC 3.5.1.38, 3.5.1.2
   L-Aspartate => NH3 + Fumarate  (cytosol)
   Genes: AP009256_1_1166 or AP009256_1_60
   KEGG R00490; MetaNetX MNXR96099

Genes: AP009256_1_205, AP009256_1_254, AP009256_1_1166, AP009256_1_60

Subsystem: L-glutamate degradation II